A KEGG organism pathway
Organism: Bacillus cereus B4264 (Prokaryotes > Bacteria > Bacilli > Bacillus)
Projected from a reference pathway through KEGG orthologs, so not all of it need apply to this organism.

[Reaction sequence 1]
1. L-Methionine => S-Adenosyl-L-methionine. Orthophosphate + Diphosphate + S-Adenosyl-L-methionine <=> ATP + L-Methionine + H2O (R00177, EC 2.5.1.6). Catalysed by S-adenosylmethionine synthetase: metK (BCB4264_A4877).
2. S-Adenosyl-L-methionine => S-Adenosylmethioninamine. S-Adenosyl-L-methionine + H+ <=> S-Adenosylmethioninamine + CO2 (R00178, EC 4.1.1.50). Catalysed by S-adenosylmethionine decarboxylase: speD2 (BCB4264_A5333), speD1 (BCB4264_A4691).
3. S-Adenosylmethioninamine => 5'-Methylthioadenosine. S-Adenosylmethioninamine + Putrescine <=> 5'-Methylthioadenosine + Spermidine (R01920, EC 2.5.1.16). Catalysed by spermidine synthase: BCB4264_A5332, speE (BCB4264_A5492).
4. 5'-Methylthioadenosine => 5-Methylthio-D-ribose. 5'-Methylthioadenosine + H2O <=> Adenine + 5-Methylthio-D-ribose (R01401, EC 3.2.2.9). Catalysed by adenosylhomocysteine nucleosidase: BCB4264_A4493, BCB4264_A2529, BCB4264_A2883.
5. 5-Methylthio-D-ribose => S-Methyl-5-thio-D-ribose 1-phosphate. ATP + 5-Methylthio-D-ribose <=> ADP + S-Methyl-5-thio-D-ribose 1-phosphate (R04143, EC 2.7.1.100). Catalysed by 5-methylthioribose kinase: BCB4264_A0393, BCB4264_A4140.
* Alternative to steps 4-5: 5'-Methylthioadenosine => S-Methyl-5-thio-D-ribose 1-phosphate. 5'-Methylthioadenosine + Orthophosphate <=> Adenine + S-Methyl-5-thio-D-ribose 1-phosphate (R01402, EC 2.4.2.28). Catalysed by purine-nucleoside/S-methyl-5'-thioadenosine phosphorylase / adenosine deaminase: BCB4264_A4002.
6. S-Methyl-5-thio-D-ribose 1-phosphate <=> S-Methyl-5-thio-D-ribulose 1-phosphate (R04420, EC 5.3.1.23). Catalysed by methylthioribose-1-phosphate isomerase: BCB4264_A0394, BCB4264_A4139.
7. S-Methyl-5-thio-D-ribulose 1-phosphate => 2,3-Diketo-5-methylthiopentyl-1-phosphate. S-Methyl-5-thio-D-ribulose 1-phosphate <=> 2,3-Diketo-5-methylthiopentyl-1-phosphate + H2O (R07392, EC 4.2.1.109). Catalysed by methylthioribulose-1-phosphate dehydratase: BCB4264_A4147, BCB4264_A1383.
8. 2,3-Diketo-5-methylthiopentyl-1-phosphate <=> 2-Hydroxy-3-keto-5-methylthiopentenyl-1-phosphate (R07393, EC 5.3.2.5). Catalysed by 2,3-diketo-5-methylthiopentyl-1-phosphate enolase: mtnW (BCB4264_A4145).
9. 2-Hydroxy-3-keto-5-methylthiopentenyl-1-phosphate => 1,2-Dihydroxy-5-(methylthio)pent-1-en-3-one. 2-Hydroxy-3-keto-5-methylthiopentenyl-1-phosphate + H2O <=> 1,2-Dihydroxy-5-(methylthio)pent-1-en-3-one + Orthophosphate (R07394, EC 3.1.3.87). Catalysed by 2-hydroxy-3-keto-5-methylthiopentenyl-1-phosphate phosphatase: mtnX (BCB4264_A4146).
10. 1,2-Dihydroxy-5-(methylthio)pent-1-en-3-one => 4-Methylthio-2-oxobutanoic acid. 1,2-Dihydroxy-5-(methylthio)pent-1-en-3-one + Oxygen <=> 4-Methylthio-2-oxobutanoic acid + Formate (R07364, EC 1.13.11.54). Catalysed by 1,2-dihydroxy-3-keto-5-methylthiopentene dioxygenase: BCB4264_A4148.
11. 4-Methylthio-2-oxobutanoic acid <=> L-Methionine. L-Glutamine + 4-Methylthio-2-oxobutanoic acid <=> 2-Oxoglutaramate + L-Methionine (R12507, EC 2.6.1.117). Catalysed by L-glutamine---4-(methylsulfanyl)-2-oxobutanoate aminotransferase: BCB4264_A4143.

[Reaction sequence 2 (genes listed for only part of it)]
1. L-Aspartate => 4-Phospho-L-aspartate. ATP + L-Aspartate <=> ADP + 4-Phospho-L-aspartate (R00480, EC 2.7.2.4). Catalysed by aspartate kinase: dapG1 (BCB4264_A1821), dapG2 (BCB4264_A3898).
2. 4-Phospho-L-aspartate => L-Aspartate 4-semialdehyde. L-Aspartate 4-semialdehyde + Orthophosphate + NADP+ <=> 4-Phospho-L-aspartate + NADPH + H+ (R02291, EC 1.2.1.11). Catalysed by aspartate-semialdehyde dehydrogenase: asd (BCB4264_A2392), asd2 (BCB4264_A3899).
3. L-Aspartate 4-semialdehyde <=> L-Homoserine. L-Homoserine + NAD+ <=> L-Aspartate 4-semialdehyde + NADH + H+ (R01773, EC 1.1.1.3). Catalysed by homoserine dehydrogenase: hom1 (BCB4264_A1970), BCB4264_A2580, hom2 (BCB4264_A5527). Alternatively: L-Homoserine + NADP+ <=> L-Aspartate 4-semialdehyde + NADPH + H+ (R01775, EC 1.1.1.3). Catalysed by homoserine dehydrogenase: hom1, BCB4264_A2580, hom2.
4. L-Homoserine <=> O-Succinyl-L-homoserine. Succinyl-CoA + L-Homoserine <=> CoA + O-Succinyl-L-homoserine (R01777, EC 2.3.1.46). Catalysed by homoserine O-acetyltransferase/O-succinyltransferase: BCB4264_A4843; homoserine O-succinyltransferase/O-acetyltransferase: metA (BCB4264_A5528).
5. O-Succinyl-L-homoserine => L-Cystathionine. O-Succinyl-L-homoserine + L-Cysteine <=> L-Cystathionine + Succinate (R03260, EC 2.5.1.48). Catalysed by cystathionine gamma-synthase: metI (BCB4264_A4370).
6. From the product of step 3: L-Homoserine => O-Phospho-L-homoserine. ATP + L-Homoserine <=> ADP + O-Phospho-L-homoserine (R01771, EC 2.7.1.39). Catalysed by homoserine kinase: thrB (BCB4264_A1972).
7. O-Phospho-L-homoserine => L-Cystathionine. Reaction R13363. No gene is listed for this step.
8. L-Cystathionine => L-Homocysteine. L-Cystathionine + H2O <=> L-Homocysteine + Ammonia + Pyruvate (R01286, EC 4.4.1.13). Catalysed by cysteine-S-conjugate beta-lyase: BCB4264_A4371; cysteine-S-conjugate beta-lyase: BCB4264_A5038.
9. L-Homocysteine => L-Methionine. 5-Methyltetrahydrofolate + L-Homocysteine <=> Tetrahydrofolate + L-Methionine (R00946, EC 2.1.1.13). Catalysed by 5-methyltetrahydrofolate--homocysteine methyltransferase: metH (BCB4264_A4366); methionine synthase / methylenetetrahydrofolate reductase (NADH): BCB4264_A4367. Alternatively: 5-Methyltetrahydropteroyltri-L-glutamate + L-Homocysteine <=> Tetrahydropteroyltri-L-glutamate + L-Methionine (R04405, EC 2.1.1.14). Catalysed by 5-methyltetrahydropteroyltriglutamate--homocysteine methyltransferase: metE (BCB4264_A4108).

[Reaction sequence 3]
1. L-Methionine => S-Adenosyl-L-methionine. Reaction R00177 (metK), as in step 1 of reaction sequence 1.
2. S-Adenosyl-L-methionine <=> S-Adenosyl-L-homocysteine (R10404, EC 2.1.1.-). Catalysed by putative AdoMet-dependent methyltransferase: BCB4264_A4494.
3. S-Adenosyl-L-homocysteine => S-Ribosyl-L-homocysteine. S-Adenosyl-L-homocysteine + H2O <=> S-Ribosyl-L-homocysteine + Adenine (R00194, EC 3.2.2.9). Catalysed by adenosylhomocysteine nucleosidase: BCB4264_A4493, BCB4264_A2529, BCB4264_A2883.
4. S-Ribosyl-L-homocysteine => L-Homocysteine. S-Ribosyl-L-homocysteine <=> (S)-4,5-Dihydroxypentane-2,3-dione + L-Homocysteine (R01291, EC 4.4.1.21). Catalysed by S-ribosylhomocysteine lyase: luxS (BCB4264_A4917).
5. L-Homocysteine => L-Cystathionine. O-Acetyl-L-serine + L-Homocysteine <=> L-Cystathionine + Acetate (R10305, EC 2.5.1.134). Catalysed by cystathionine beta-synthase (O-acetyl-L-serine): cysM (BCB4264_A4492).
6. L-Cystathionine <=> L-Cysteine. L-Cystathionine + H2O <=> L-Cysteine + Ammonia + 2-Oxobutanoate (R01001, EC 4.4.1.1). Catalysed by cystathionine gamma-lyase / homocysteine desulfhydrase: BCB4264_A4491.

[Reaction sequence 4]
1. L-Serine <=> O-Acetyl-L-serine. L-Serine + Acetyl-CoA <=> O-Acetyl-L-serine + CoA (R00586, EC 2.3.1.30). Catalysed by serine O-acetyltransferase: cysE (BCB4264_A0109).
2. O-Acetyl-L-serine + Hydrogen sulfide => L-Cysteine. O-Acetyl-L-serine + Hydrogen sulfide <=> L-Cysteine + Acetate (R00897, EC 2.5.1.47). Catalysed by cysteine synthase: cysK1 (BCB4264_A0075), cysK2 (BCB4264_A1837).

[Further reactions]
* L-Methionine => Methanethiol. L-Methionine + H2O <=> Methanethiol + Ammonia + 2-Oxobutanoate (R00654, EC 4.4.1.11). Catalysed by methionine-gamma-lyase: megL (BCB4264_A4763).
* Methanethiol => L-Methionine. O-Acetyl-L-homoserine + Methanethiol <=> L-Methionine + Acetate (R00651, EC 2.5.1.49). Catalysed by O-acetylhomoserine (thiol)-lyase: BCB4264_A5529.
* 5'-Methylthioadenosine => 5'-S-Methyl-5'-thioinosine. 5'-Methylthioadenosine + H2O <=> 5'-S-Methyl-5'-thioinosine + Ammonia (R09660, EC 3.5.4.31). Catalysed by 5-methylthioadenosine/S-adenosylhomocysteine deaminase: BCB4264_A1866.
* 1,2-Dihydroxy-5-(methylthio)pent-1-en-3-one => 3-(Methylthio)propanoate. 1,2-Dihydroxy-5-(methylthio)pent-1-en-3-one + Oxygen <=> 3-(Methylthio)propanoate + Formate + CO (R07363, EC 1.13.11.53). Catalysed by 1,2-dihydroxy-3-keto-5-methylthiopentene dioxygenase: BCB4264_A4148.
* S-Inosyl-L-homocysteine => S-Adenosyl-L-homocysteine. S-Adenosyl-L-homocysteine + H2O <=> S-Inosyl-L-homocysteine + Ammonia (R00193, EC 3.5.4.28). Catalysed by 5-methylthioadenosine/S-adenosylhomocysteine deaminase: BCB4264_A1866.
* L-Homoserine => O-Acetyl-L-homoserine. Acetyl-CoA + L-Homoserine <=> CoA + O-Acetyl-L-homoserine (R01776, EC 2.3.1.31). Catalysed by homoserine O-acetyltransferase/O-succinyltransferase: BCB4264_A4843; homoserine O-succinyltransferase/O-acetyltransferase: metA.
* O-Acetyl-L-homoserine => L-Homocysteine. O-Acetyl-L-homoserine + Hydrogen sulfide <=> L-Homocysteine + Acetate (R01287, EC 2.5.1.49). Catalysed by O-acetylhomoserine (thiol)-lyase: BCB4264_A5529.
* O-Acetyl-L-homoserine => L-Homocysteine. O-Acetyl-L-homoserine + Thiosulfate + Thioredoxin + H+ <=> L-Homocysteine + Sulfite + Thioredoxin disulfide + Acetate (R02026). Catalysed by cystathionine gamma-synthase: metI; O-acetylhomoserine (thiol)-lyase: BCB4264_A5529.
* O-Acetyl-L-homoserine => L-Cystathionine. O-Acetyl-L-homoserine + L-Cysteine <=> L-Cystathionine + Acetate (R03217, EC 2.5.1.48). Catalysed by cystathionine gamma-synthase: metI.
* O-Succinyl-L-homoserine => 2-Oxobutanoate. O-Succinyl-L-homoserine + H2O <=> 2-Oxobutanoate + Succinate + Ammonia (R00999, EC 2.5.1.48). Catalysed by cystathionine gamma-synthase: metI.
* 2-Oxobutanoate <=> (S)-2-Aminobutanoate. (S)-2-Aminobutanoate + 2-Oxoglutarate <=> 2-Oxobutanoate + L-Glutamate (R10991, EC 2.6.1.42). Catalysed by branched-chain amino acid aminotransferase: ilvE2 (BCB4264_A1850), ilvE1 (BCB4264_A1449).
* O-Succinyl-L-homoserine => L-Homocysteine. O-Succinyl-L-homoserine + Hydrogen sulfide <=> L-Homocysteine + Succinate (R01288, EC 2.5.1.48). Catalysed by cystathionine gamma-synthase: metI.
* L-Cysteine <=> Pyruvate. L-Cysteine + H2O <=> Hydrogen sulfide + Pyruvate + Ammonia (R00782, EC 4.4.1.1, 4.4.1.13). Catalysed by cysteine-S-conjugate beta-lyase: BCB4264_A4371; cysteine-S-conjugate beta-lyase: BCB4264_A5038; cystathionine gamma-lyase / homocysteine desulfhydrase: BCB4264_A4491.
* L-Cysteine => 3-Sulfino-L-alanine. L-Cysteine + Oxygen <=> 3-Sulfino-L-alanine (R00893, EC 1.13.11.20). Catalysed by cysteine dioxygenase: BCB4264_A2559.
* 3-Sulfino-L-alanine => 3-Sulfinylpyruvate. 3-Sulfino-L-alanine + 2-Oxoglutarate <=> 3-Sulfinylpyruvate + L-Glutamate (R02619, EC 2.6.1.1). Catalysed by aspartate aminotransferase: aspB (BCB4264_A1601).
* Mercaptopyruvate => 3-Mercaptolactate. 3-Mercaptolactate + NAD+ <=> Mercaptopyruvate + NADH + H+ (R03104, EC 1.1.1.27). Catalysed by L-lactate dehydrogenase: ldh1 (BCB4264_A1927), ldh3 (BCB4264_A5140), ldh2 (BCB4264_A5002).
* Mercaptopyruvate => Pyruvate. Mercaptopyruvate + Thioredoxin <=> Hydrogen sulfide + Pyruvate + Thioredoxin disulfide (R03105, EC 2.8.1.2). Catalysed by thiosulfate/3-mercaptopyruvate sulfurtransferase: BCB4264_A1634.
* L-Cysteine <=> Mercaptopyruvate. L-Cysteine + 2-Oxoglutarate <=> Mercaptopyruvate + Glutamate (R00896, EC 2.6.1.1). Catalysed by aspartate aminotransferase: aspB.
* L-Cysteate <=> 3-Sulfopyruvate. L-Cysteate + 2-Oxoglutarate <=> 3-Sulfopyruvate + L-Glutamate (R02433, EC 2.6.1.1). Catalysed by aspartate aminotransferase: aspB.
* L-Cysteine <=> D-Cysteine (R00903, EC 5.1.1.10). Catalysed by amino-acid racemase: BCB4264_A4865, BCB4264_A2205.
* D-Cysteine => Pyruvate. D-Cysteine + H2O <=> Hydrogen sulfide + Ammonia + Pyruvate (R01874, EC 4.4.1.15). Catalysed by D-cysteine desulfhydrase: BCB4264_A3235.
* L-Cystine => Thiocysteine. L-Cystine + H2O <=> Pyruvate + Ammonia + Thiocysteine (R02408, EC 4.4.1.1, 4.4.1.13). Catalysed by cysteine-S-conjugate beta-lyase: BCB4264_A4371; cysteine-S-conjugate beta-lyase: BCB4264_A5038; cystathionine gamma-lyase / homocysteine desulfhydrase: BCB4264_A4491.
* L-Serine => Dehydroalanine. L-Serine <=> Dehydroalanine + H2O (R00590, EC 4.3.1.17). Catalysed by L-serine dehydratase: sdaAB1 (BCB4264_A2482), sdaAA1 (BCB4264_A2483), sdaAA2 (BCB4264_A4247), sdaAB2 (BCB4264_A4248).
* O-Phospho-L-serine <=> 3-Phosphonooxypyruvate. O-Phospho-L-serine + 2-Oxoglutarate <=> 3-Phosphonooxypyruvate + L-Glutamate (R04173, EC 2.6.1.52). Catalysed by phosphoserine aminotransferase: serC (BCB4264_A3261).
* 3-Phosphonooxypyruvate <=> 3-Phospho-D-glycerate. 3-Phospho-D-glycerate + NAD+ <=> 3-Phosphonooxypyruvate + NADH + H+ (R01513, EC 1.1.1.95). Catalysed by D-3-phosphoglycerate dehydrogenase / 2-oxoglutarate reductase: BCB4264_A3260.
* O-Phospho-L-serine => L-Cysteine. O-Phospho-L-serine + Hydrogen sulfide <=> L-Cysteine + Orthophosphate (R07274, EC 2.5.1.47). Catalysed by cysteine synthase: cysK1, cysK2.
* L-Methionine S-oxide => L-Methionine. L-Methionine + Thioredoxin disulfide + H2O <=> L-Methionine S-oxide + Thioredoxin (R02025, EC 1.8.4.14). Catalysed by L-methionine (R)-S-oxide reductase: BCB4264_A4762.
* (2R)-3-Sulfolactate <=> 3-Sulfopyruvate. (2R)-3-Sulfolactate + NAD+ <=> 3-Sulfopyruvate + NADH + H+ (R07136, EC 1.1.1.37). Catalysed by malate dehydrogenase: mdh (BCB4264_A4702).

[Compounds on the reference map, across all species]
S-Adenosyl-L-methionine; S-Adenosyl-L-homocysteine; Pyruvate; L-Alanine; L-Aspartate; Glutathione; Sulfate; L-Serine; L-Methionine; Sulfite; L-Cysteine; 2-Oxobutanoate; L-Homocysteine; 5'-Methylthioadenosine; 3-Phospho-D-glycerate; L-Homoserine; Hydrogen sulfide; Methanethiol; L-Aspartate 4-semialdehyde; L-Cystine; L-Cysteate; 3-Sulfino-L-alanine; D-Cysteine; Mercaptopyruvate; O-Acetyl-L-serine; O-Phospho-L-serine; O-Acetyl-L-homoserine; O-Succinyl-L-homoserine; S-Adenosylmethioninamine; 4-Methylthio-2-oxobutanoic acid; 1-Aminocyclopropane-1-carboxylate; L-Homocystine; Thiocysteine; Dehydroalanine; L-Cystathionine; (S)-2-Aminobutanoate; L-Methionine S-oxide; 4-Phospho-L-aspartate; 5-Methylthio-D-ribose; N-Formylmethionine; 3-Phosphonooxypyruvate; S-Inosyl-L-homocysteine; S-Ribosyl-L-homocysteine; S-Methyl-5-thio-D-ribose 1-phosphate; S-Methyl-5-thio-D-ribulose 1-phosphate; Nicotianamine; Aminoacyl-L-methionine; S-Glutathionyl-L-cysteine; 3-Sulfinylpyruvate; 3-Sulfopyruvate; 3-Mercaptolactate; S-Sulfo-L-cysteine; Ethylene; 3-(Methylthio)propanoate; Sulfur dioxide; 1-Deoxy-D-xylulose 5-phosphate; HSO3-; (S)-3-Sulfolactate; (2R)-3-Sulfolactate; 1,2-Dihydroxy-5-(methylthio)pent-1-en-3-one; 2,3-Diketo-5-methylthiopentyl-1-phosphate; 2-Hydroxy-3-keto-5-methylthiopentenyl-1-phosphate; N-Acyl-L-homoserine lactone; 5'-S-Methyl-5'-thioinosine; gamma-L-Glutamyl-L-2-aminobutyrate; Ophthalmate; S-Methyl-1-thio-D-xylulose 5-phosphate

The pathway described above: Cysteine and methionine metabolism - Bacillus cereus B4264
KEGG pathway bcb00270
Class: Metabolism > Amino acid metabolism

Cysteine and methionine are sulfur-containing amino acids. Cysteine is synthesized from serine through different pathways in different organism groups. In bacteria and plants, cysteine is converted from serine (via acetylserine) by transfer of hydrogen sulfide. In animals, methionine-derived homocysteine is used as sulfur source and its condensation product with serine (cystathionine) is converted to cysteine. Cysteine is metabolized to pyruvate in multiple routes. Methionine is an essential amino acid, which animals cannot synthesize. In bacteria and plants, methionine is synthesized from aspartate. S-Adenosylmethionine (SAM), synthesized from methionine and ATP, is a methyl group donor in many important transfer reactions including DNA methylation for regulation of gene expression. SAM may also be used to regenerate methionine in the methionine salvage pathway.

[Modules complete in this genome]
* Cysteine biosynthesis, serine => cysteine (M00021)
* Methionine salvage pathway (M00034)
* Methionine biosynthesis, aspartate => homoserine => methionine (M00017)
* Cysteine biosynthesis, methionine => cysteine (M00609)

[Related pathways]
* Glycolysis / Gluconeogenesis; Alanine, aspartate and glutamate metabolism; Glycine, serine and threonine metabolism; Valine, leucine and isoleucine biosynthesis; Taurine and hypotaurine metabolism; Glutathione metabolism; Pyruvate metabolism; Propanoate metabolism; Pantothenate and CoA biosynthesis; Terpenoid backbone biosynthesis; Sulfur metabolism
